# Biosynthesis of amino acids - Pseudolysobacter antarcticus
KEGG pathway xbc01230
Organism: Pseudolysobacter antarcticus (Prokaryotes > Bacteria > other Gammaproteobacteria > Pseudolysobacter)
The steps and any description are KEGG's general ones. This genome's genes are matched to them by orthology.
Only part of this genome's gene assignments is listed here.
Class: Pathway map

[Valine/isoleucine biosynthesis, pyruvate => valine / 2-oxobutanoate => isoleucine (module M00019, complete in this genome)]
(1) Pyruvate => (S)-2-Acetolactate. (S)-2-Acetolactate + CO2 <=> 2 Pyruvate (R00226, EC 2.2.1.6). Catalysed by acetolactate synthase I/II/III large subunit: ilvB (ELE36_19780); acetolactate synthase I/III small subunit: ilvN (ELE36_19785).
(2) (S)-2-Acetolactate <=> 3-Hydroxy-3-methyl-2-oxobutanoic acid (R05071, EC 1.1.1.86). Catalysed by ketol-acid reductoisomerase: ilvC (ELE36_19775).
(3) 3-Hydroxy-3-methyl-2-oxobutanoic acid => (R)-2,3-Dihydroxy-3-methylbutanoate. (R)-2,3-Dihydroxy-3-methylbutanoate + NADP+ <=> 3-Hydroxy-3-methyl-2-oxobutanoic acid + NADPH + H+ (R04440, EC 1.1.1.86). Catalysed by ketol-acid reductoisomerase: ilvC.
* Alternative to steps 2-3: (S)-2-Acetolactate => (R)-2,3-Dihydroxy-3-methylbutanoate. (R)-2,3-Dihydroxy-3-methylbutanoate + NADP+ <=> (S)-2-Acetolactate + NADPH + H+ (R04439, EC 1.1.1.86). Catalysed by ketol-acid reductoisomerase: ilvC.
(4) (R)-2,3-Dihydroxy-3-methylbutanoate => 3-Methyl-2-oxobutanoic acid. (R)-2,3-Dihydroxy-3-methylbutanoate <=> 3-Methyl-2-oxobutanoic acid + H2O (R04441, EC 4.2.1.9). Catalysed by dihydroxy-acid dehydratase: ilvD (ELE36_19770).
(5) 3-Methyl-2-oxobutanoic acid <=> L-Valine. L-Valine + 2-Oxoglutarate <=> 3-Methyl-2-oxobutanoic acid + L-Glutamate (R01214, EC 2.6.1.42). Catalysed by branched-chain amino acid aminotransferase: ELE36_17035, ELE36_19750.
(6) New starting compound: 2-Oxobutanoate => (S)-2-Aceto-2-hydroxybutanoate. Pyruvate + 2-Oxobutanoate <=> (S)-2-Aceto-2-hydroxybutanoate + CO2 (R08648, EC 2.2.1.6). Catalysed by acetolactate synthase I/II/III large subunit: ilvB; acetolactate synthase I/III small subunit: ilvN.
(7) (S)-2-Aceto-2-hydroxybutanoate <=> (R)-3-Hydroxy-3-methyl-2-oxopentanoate (R05069, EC 1.1.1.86). Catalysed by ketol-acid reductoisomerase: ilvC.
(8) (R)-3-Hydroxy-3-methyl-2-oxopentanoate => (R)-2,3-Dihydroxy-3-methylpentanoate. (R)-2,3-Dihydroxy-3-methylpentanoate + NADP+ <=> (R)-3-Hydroxy-3-methyl-2-oxopentanoate + NADPH + H+ (R05068, EC 1.1.1.86). Catalysed by ketol-acid reductoisomerase: ilvC.
(9) (R)-2,3-Dihydroxy-3-methylpentanoate => (S)-3-Methyl-2-oxopentanoic acid. (R)-2,3-Dihydroxy-3-methylpentanoate <=> (S)-3-Methyl-2-oxopentanoic acid + H2O (R05070, EC 4.2.1.9). Catalysed by dihydroxy-acid dehydratase: ilvD.
(10) (S)-3-Methyl-2-oxopentanoic acid <=> L-Isoleucine. L-Isoleucine + 2-Oxoglutarate <=> (S)-3-Methyl-2-oxopentanoic acid + L-Glutamate (R02199, EC 2.6.1.42). Catalysed by branched-chain amino acid aminotransferase: ELE36_17035, ELE36_19750.

[Lysine biosynthesis, succinyl-DAP pathway, aspartate => lysine (module M00016, complete in this genome)]
(1) L-Aspartate => 4-Phospho-L-aspartate. ATP + L-Aspartate <=> ADP + 4-Phospho-L-aspartate (R00480, EC 2.7.2.4). Catalysed by bifunctional aspartokinase / homoserine dehydrogenase 1: thrA (ELE36_13325); bifunctional diaminopimelate decarboxylase / aspartate kinase: ELE36_04530.
(2) 4-Phospho-L-aspartate => L-Aspartate 4-semialdehyde. L-Aspartate 4-semialdehyde + Orthophosphate + NADP+ <=> 4-Phospho-L-aspartate + NADPH + H+ (R02291, EC 1.2.1.11). Catalysed by aspartate-semialdehyde dehydrogenase: ELE36_14040.
(3) L-Aspartate 4-semialdehyde => (2S,4S)-4-Hydroxy-2,3,4,5-tetrahydrodipicolinate. L-Aspartate 4-semialdehyde + Pyruvate <=> (2S,4S)-4-Hydroxy-2,3,4,5-tetrahydrodipicolinate + H2O (R10147, EC 4.3.3.7). Catalysed by 4-hydroxy-tetrahydrodipicolinate synthase: ELE36_11475.
(4) (2S,4S)-4-Hydroxy-2,3,4,5-tetrahydrodipicolinate => 2,3,4,5-Tetrahydrodipicolinate. 2,3,4,5-Tetrahydrodipicolinate + NAD+ + H2O <=> (2S,4S)-4-Hydroxy-2,3,4,5-tetrahydrodipicolinate + NADH + H+ (R04198, EC 1.17.1.8). Catalysed by 4-hydroxy-tetrahydrodipicolinate reductase: ELE36_09090. Alternatively: 2,3,4,5-Tetrahydrodipicolinate + NADP+ + H2O <=> (2S,4S)-4-Hydroxy-2,3,4,5-tetrahydrodipicolinate + NADPH + H+ (R04199, EC 1.17.1.8). Catalysed by 4-hydroxy-tetrahydrodipicolinate reductase: ELE36_09090.
(5) 2,3,4,5-Tetrahydrodipicolinate => N-Succinyl-2-L-amino-6-oxoheptanedioate. Succinyl-CoA + 2,3,4,5-Tetrahydrodipicolinate + H2O <=> CoA + N-Succinyl-2-L-amino-6-oxoheptanedioate (R04365, EC 2.3.1.117). Catalysed by 2,3,4,5-tetrahydropyridine-2,6-dicarboxylate N-succinyltransferase: dapD (ELE36_14505).
(6) N-Succinyl-2-L-amino-6-oxoheptanedioate => N-Succinyl-LL-2,6-diaminoheptanedioate. N-Succinyl-LL-2,6-diaminoheptanedioate + 2-Oxoglutarate <=> N-Succinyl-2-L-amino-6-oxoheptanedioate + L-Glutamate (R04475, EC 2.6.1.17). Catalysed by acetylornithine/N-succinyldiaminopimelate aminotransferase: ELE36_01955.
(7) N-Succinyl-LL-2,6-diaminoheptanedioate => LL-2,6-Diaminoheptanedioate. N-Succinyl-LL-2,6-diaminoheptanedioate + H2O <=> Succinate + LL-2,6-Diaminoheptanedioate (R02734, EC 3.5.1.18). Catalysed by succinyl-diaminopimelate desuccinylase: dapE (ELE36_14495).
(8) LL-2,6-Diaminoheptanedioate <=> meso-2,6-Diaminoheptanedioate (R02735, EC 5.1.1.7). Catalysed by diaminopimelate epimerase: ELE36_18730.
(9) meso-2,6-Diaminoheptanedioate => L-Lysine. meso-2,6-Diaminoheptanedioate <=> L-Lysine + CO2 (R00451, EC 4.1.1.20). Catalysed by bifunctional diaminopimelate decarboxylase / aspartate kinase: ELE36_04530.

[Histidine biosynthesis, PRPP => histidine (module M00026, complete in this genome)]
(1) 5-Phospho-alpha-D-ribose 1-diphosphate => 1-(5-Phospho-D-ribosyl)-ATP. 1-(5-Phospho-D-ribosyl)-ATP + Diphosphate <=> ATP + 5-Phospho-alpha-D-ribose 1-diphosphate (R01071, EC 2.4.2.17). Catalysed by ATP phosphoribosyltransferase: ELE36_07300.
(2) 1-(5-Phospho-D-ribosyl)-ATP => Phosphoribosyl-AMP. 1-(5-Phospho-D-ribosyl)-ATP + H2O <=> Phosphoribosyl-AMP + Diphosphate (R04035, EC 3.6.1.31). Catalysed by phosphoribosyl-AMP cyclohydrolase / phosphoribosyl-ATP pyrophosphohydrolase: ELE36_07335.
(3) Phosphoribosyl-AMP => 5-(5-Phospho-D-ribosylaminoformimino)-1-(5-phosphoribosyl)-imidazole-4-carboxamide. Phosphoribosyl-AMP + H2O <=> 5-(5-Phospho-D-ribosylaminoformimino)-1-(5-phosphoribosyl)-imidazole-4-carboxamide (R04037, EC 3.5.4.19). Catalysed by phosphoribosyl-AMP cyclohydrolase / phosphoribosyl-ATP pyrophosphohydrolase: ELE36_07335.
(4) 5-(5-Phospho-D-ribosylaminoformimino)-1-(5-phosphoribosyl)-imidazole-4-carboxamide <=> N-(5'-Phospho-D-1'-ribulosylformimino)-5-amino-1-(5''-phospho-D-ribosyl)-4-imidazolecarboxamide (R04640, EC 5.3.1.16). Catalysed by phosphoribosylformimino-5-aminoimidazole carboxamide ribotide isomerase: hisA (ELE36_07325).
(5) N-(5'-Phospho-D-1'-ribulosylformimino)-5-amino-1-(5''-phospho-D-ribosyl)-4-imidazolecarboxamide => D-erythro-1-(Imidazol-4-yl)glycerol 3-phosphate. N-(5'-Phospho-D-1'-ribulosylformimino)-5-amino-1-(5''-phospho-D-ribosyl)-4-imidazolecarboxamide + L-Glutamine <=> D-erythro-1-(Imidazol-4-yl)glycerol 3-phosphate + 1-(5'-Phosphoribosyl)-5-amino-4-imidazolecarboxamide + L-Glutamate (R04558, EC 4.3.2.10). Catalysed by imidazole glycerol-phosphate synthase subunit HisF: hisF (ELE36_07330); imidazole glycerol-phosphate synthase subunit HisH: hisH (ELE36_07320).
(6) D-erythro-1-(Imidazol-4-yl)glycerol 3-phosphate => 3-(Imidazol-4-yl)-2-oxopropyl phosphate. D-erythro-1-(Imidazol-4-yl)glycerol 3-phosphate <=> 3-(Imidazol-4-yl)-2-oxopropyl phosphate + H2O (R03457, EC 4.2.1.19). Catalysed by imidazoleglycerol-phosphate dehydratase / histidinol-phosphatase: hisB (ELE36_07315).
(7) 3-(Imidazol-4-yl)-2-oxopropyl phosphate => L-Histidinol phosphate. L-Histidinol phosphate + 2-Oxoglutarate <=> 3-(Imidazol-4-yl)-2-oxopropyl phosphate + L-Glutamate (R03243, EC 2.6.1.9). Catalysed by histidinol-phosphate aminotransferase: ELE36_07310, ELE36_08205.
(8) L-Histidinol phosphate => L-Histidinol. L-Histidinol phosphate + H2O <=> L-Histidinol + Orthophosphate (R03013, EC 3.1.3.15). Catalysed by imidazoleglycerol-phosphate dehydratase / histidinol-phosphatase: hisB; histidinol-phosphatase: ELE36_15915.
(9) L-Histidinol => L-Histidinal. L-Histidinol + NAD+ <=> L-Histidinal + NADH + H+ (R03012, EC 1.1.1.23). Catalysed by histidinol dehydrogenase: hisD (ELE36_07305).
(10) L-Histidinal => L-Histidine. L-Histidinal + H2O + NAD+ <=> L-Histidine + NADH + H+ (R01163, EC 1.1.1.23). Catalysed by histidinol dehydrogenase: hisD.

[Arginine biosynthesis, glutamate => acetylcitrulline => arginine (module M00845, complete in this genome)]
(1) L-Glutamate => N-Acetyl-L-glutamate. Acetyl-CoA + L-Glutamate <=> CoA + N-Acetyl-L-glutamate (R00259, EC 2.3.1.1). Catalysed by bifunctional N-acetylglutamate synthase/kinase: ELE36_07730.
(2) N-Acetyl-L-glutamate => N-Acetyl-L-glutamate 5-phosphate. ATP + N-Acetyl-L-glutamate <=> ADP + N-Acetyl-L-glutamate 5-phosphate (R02649, EC 2.7.2.8). Catalysed by bifunctional N-acetylglutamate synthase/kinase: ELE36_07730.
(3) N-Acetyl-L-glutamate 5-phosphate => N-Acetyl-L-glutamate 5-semialdehyde. N-Acetyl-L-glutamate 5-semialdehyde + Orthophosphate + NADP+ <=> N-Acetyl-L-glutamate 5-phosphate + NADPH + H+ (R03443, EC 1.2.1.38). Catalysed by N-acetyl-gamma-glutamyl-phosphate reductase: ELE36_07735.
(4) N-Acetyl-L-glutamate 5-semialdehyde => N-Acetylornithine. N-Acetylornithine + 2-Oxoglutarate <=> N-Acetyl-L-glutamate 5-semialdehyde + L-Glutamate (R02283, EC 2.6.1.11). Catalysed by acetylornithine/N-succinyldiaminopimelate aminotransferase: ELE36_01955.
(5) N-Acetylornithine + Carbamoyl phosphate => N-Acetyl-L-citrulline. Carbamoyl phosphate + N-Acetylornithine <=> Orthophosphate + N-Acetyl-L-citrulline (R07245, EC 2.1.3.9). Catalysed by N-acetylornithine carbamoyltransferase: ELE36_07715.
(6) N-Acetyl-L-citrulline => L-Citrulline. N-Acetyl-L-citrulline + H2O <=> Acetate + L-Citrulline (R09107, EC 3.5.1.16). Catalysed by acetylornithine deacetylase: ELE36_07725.
(7) L-Citrulline + L-Aspartate => N-(L-Arginino)succinate. ATP + L-Citrulline + L-Aspartate <=> AMP + Diphosphate + N-(L-Arginino)succinate (R01954, EC 6.3.4.5). Catalysed by argininosuccinate synthase: ELE36_07720.
(8) N-(L-Arginino)succinate => L-Arginine + Fumarate. N-(L-Arginino)succinate <=> Fumarate + L-Arginine (R01086, EC 4.3.2.1). Catalysed by argininosuccinate lyase: argH (ELE36_07740).

[Shikimate pathway, phosphoenolpyruvate + erythrose-4P => chorismate (module M00022, complete in this genome)]
(1) Phosphoenolpyruvate + D-Erythrose 4-phosphate => 2-Dehydro-3-deoxy-D-arabino-heptonate 7-phosphate. Phosphoenolpyruvate + D-Erythrose 4-phosphate + H2O <=> 2-Dehydro-3-deoxy-D-arabino-heptonate 7-phosphate + Orthophosphate (R01826, EC 2.5.1.54). Catalysed by 3-deoxy-7-phosphoheptulonate synthase: ELE36_14915.
(2) 2-Dehydro-3-deoxy-D-arabino-heptonate 7-phosphate => 3-Dehydroquinate. 2-Dehydro-3-deoxy-D-arabino-heptonate 7-phosphate <=> 3-Dehydroquinate + Orthophosphate (R03083, EC 4.2.3.4). Catalysed by 3-dehydroquinate synthase: ELE36_16190.
(3) 3-Dehydroquinate => 3-Dehydroshikimate. 3-Dehydroquinate <=> 3-Dehydroshikimate + H2O (R03084, EC 4.2.1.10). Catalysed by 3-dehydroquinate dehydratase II: aroQ (ELE36_17885).
(4) 3-Dehydroshikimate => Shikimate. Shikimate + NADP+ <=> 3-Dehydroshikimate + NADPH + H+ (R02413, EC 1.1.1.25). Catalysed by shikimate dehydrogenase: ELE36_19350.
(5) Shikimate => Shikimate 3-phosphate. ATP + Shikimate <=> ADP + Shikimate 3-phosphate (R02412, EC 2.7.1.71). Catalysed by shikimate kinase: ELE36_16185.
(6) Shikimate 3-phosphate => 5-O-(1-Carboxyvinyl)-3-phosphoshikimate. Phosphoenolpyruvate + Shikimate 3-phosphate <=> Orthophosphate + 5-O-(1-Carboxyvinyl)-3-phosphoshikimate (R03460, EC 2.5.1.19). Catalysed by 3-phosphoshikimate 1-carboxyvinyltransferase: aroA (ELE36_08210).
(7) 5-O-(1-Carboxyvinyl)-3-phosphoshikimate => Chorismate. 5-O-(1-Carboxyvinyl)-3-phosphoshikimate <=> Chorismate + Orthophosphate (R01714, EC 4.2.3.5). Catalysed by chorismate synthase: ELE36_14045.

[Tryptophan biosynthesis, chorismate => tryptophan (module M00023, complete in this genome)]
(1) Chorismate => Anthranilate. Chorismate + Ammonia <=> Anthranilate + Pyruvate + H2O (R00985, EC 4.1.3.27). Catalysed by anthranilate synthase component I: ELE36_17685; anthranilate synthase component II: ELE36_02455. Alternatively: Chorismate + L-Glutamine <=> Anthranilate + Pyruvate + L-Glutamate (R00986, EC 4.1.3.27). Catalysed by anthranilate synthase component I: ELE36_17685; anthranilate synthase component II: ELE36_02455.
(2) Anthranilate => N-(5-Phospho-D-ribosyl)anthranilate. N-(5-Phospho-D-ribosyl)anthranilate + Diphosphate <=> Anthranilate + 5-Phospho-alpha-D-ribose 1-diphosphate (R01073, EC 2.4.2.18). Catalysed by anthranilate phosphoribosyltransferase: trpD (ELE36_02460).
(3) N-(5-Phospho-D-ribosyl)anthranilate <=> 1-(2-Carboxyphenylamino)-1-deoxy-D-ribulose 5-phosphate (R03509, EC 5.3.1.24). Catalysed by phosphoribosylanthranilate isomerase: ELE36_14025.
(4) 1-(2-Carboxyphenylamino)-1-deoxy-D-ribulose 5-phosphate => Indoleglycerol phosphate. 1-(2-Carboxyphenylamino)-1-deoxy-D-ribulose 5-phosphate <=> Indoleglycerol phosphate + CO2 + H2O (R03508, EC 4.1.1.48). Catalysed by indole-3-glycerol phosphate synthase: trpC (ELE36_02465).
(5) Indoleglycerol phosphate => L-Tryptophan. L-Serine + Indoleglycerol phosphate <=> L-Tryptophan + D-Glyceraldehyde 3-phosphate + H2O (R02722, EC 4.2.1.20). Catalysed by tryptophan synthase alpha chain: ELE36_14010; tryptophan synthase beta chain: trpB (ELE36_14020).

[Glycolysis, core module involving three-carbon compounds (module M00002, complete in this genome)]
(1) Glycerone phosphate <=> D-Glyceraldehyde 3-phosphate. D-Glyceraldehyde 3-phosphate <=> Glycerone phosphate (R01015, EC 5.3.1.1). Catalysed by triosephosphate isomerase (TIM): ELE36_13835.
(2) D-Glyceraldehyde 3-phosphate <=> 3-Phospho-D-glyceroyl phosphate. D-Glyceraldehyde 3-phosphate + Orthophosphate + NAD+ <=> 3-Phospho-D-glyceroyl phosphate + NADH + H+ (R01061, EC 1.2.1.12). Catalysed by glyceraldehyde 3-phosphate dehydrogenase (phosphorylating): gap (ELE36_17320).
(3) 3-Phospho-D-glyceroyl phosphate <=> 3-Phospho-D-glycerate. ATP + 3-Phospho-D-glycerate <=> ADP + 3-Phospho-D-glyceroyl phosphate (R01512, EC 2.7.2.3). Catalysed by phosphoglycerate kinase: ELE36_17300.
(4) 3-Phospho-D-glycerate <=> 2-Phospho-D-glycerate. 2-Phospho-D-glycerate <=> 3-Phospho-D-glycerate (R01518, EC 5.4.2.12). Catalysed by 2,3-bisphosphoglycerate-independent phosphoglycerate mutase: ELE36_18585.
(5) 2-Phospho-D-glycerate <=> Phosphoenolpyruvate. 2-Phospho-D-glycerate <=> Phosphoenolpyruvate + H2O (R00658, EC 4.2.1.11). Catalysed by enolase 1/2/3: ELE36_11575.
(6) Phosphoenolpyruvate => Pyruvate. ATP + Pyruvate <=> ADP + Phosphoenolpyruvate (R00200, EC 2.7.1.40). Catalysed by pyruvate kinase: pyk (ELE36_17285).

[Threonine biosynthesis, aspartate => homoserine => threonine (module M00018, complete in this genome)]
(1) L-Aspartate => 4-Phospho-L-aspartate. Reaction R00480 (thrA, ELE36_04530), as in step 1 of module M00016.
(2) 4-Phospho-L-aspartate => L-Aspartate 4-semialdehyde. Reaction R02291 (ELE36_14040), as in step 2 of module M00016.
(3) L-Aspartate 4-semialdehyde => L-Homoserine. L-Homoserine + NAD+ <=> L-Aspartate 4-semialdehyde + NADH + H+ (R01773, EC 1.1.1.3). Catalysed by bifunctional aspartokinase / homoserine dehydrogenase 1: thrA. Alternatively: L-Homoserine + NADP+ <=> L-Aspartate 4-semialdehyde + NADPH + H+ (R01775, EC 1.1.1.3). Catalysed by bifunctional aspartokinase / homoserine dehydrogenase 1: thrA.
(4) L-Homoserine => O-Phospho-L-homoserine. ATP + L-Homoserine <=> ADP + O-Phospho-L-homoserine (R01771, EC 2.7.1.39). Catalysed by homoserine kinase: ELE36_13330.
(5) O-Phospho-L-homoserine => L-Threonine. O-Phospho-L-homoserine + H2O <=> L-Threonine + Orthophosphate (R01466, EC 4.2.3.1). Catalysed by threonine synthase: ELE36_10965, ELE36_13335.

[Pentose phosphate pathway, non-oxidative phase, fructose-6P => ribose-5P (module M00007, complete in this genome)]
(1) D-Fructose 6-phosphate + D-Glyceraldehyde 3-phosphate <=> D-Erythrose 4-phosphate + D-Xylulose 5-phosphate (R01067, EC 2.2.1.1). Catalysed by transketolase: tkt (ELE36_06670), tkt (ELE36_17325).
(2) D-Erythrose 4-phosphate + D-Fructose 6-phosphate <=> Sedoheptulose 7-phosphate + D-Glyceraldehyde 3-phosphate. Sedoheptulose 7-phosphate + D-Glyceraldehyde 3-phosphate <=> D-Erythrose 4-phosphate + D-Fructose 6-phosphate (R08575, EC 2.2.1.2). Catalysed by transaldolase: tal (ELE36_13430).
(3) Sedoheptulose 7-phosphate + D-Glyceraldehyde 3-phosphate <=> D-Ribose 5-phosphate + D-Xylulose 5-phosphate (R01641, EC 2.2.1.1). Catalysed by transketolase: tkt.
(4) D-Xylulose 5-phosphate <=> D-Ribulose 5-phosphate. D-Ribulose 5-phosphate <=> D-Xylulose 5-phosphate (R01529, EC 5.1.3.1). Catalysed by ribulose-phosphate 3-epimerase: ELE36_17705.
(5) D-Ribulose 5-phosphate <=> D-Ribose 5-phosphate. D-Ribose 5-phosphate <=> D-Ribulose 5-phosphate (R01056, EC 5.3.1.6). Catalysed by ribose 5-phosphate isomerase A: rpiA (ELE36_02685).

[Citrate cycle, first carbon oxidation, oxaloacetate => 2-oxoglutarate (module M00010, complete in this genome)]
(1) Oxaloacetate + Acetyl-CoA => Citrate. Citrate + CoA <=> Acetyl-CoA + H2O + Oxaloacetate (R00351, EC 2.3.3.1, 2.3.3.5). Catalysed by citrate synthase: ELE36_17420; 2-methylcitrate synthase: ELE36_14755.
(2) Citrate => Isocitrate. Citrate <=> cis-Aconitate + H2O (R01325, EC 4.2.1.3). Catalysed by aconitate hydratase A / 2-methylisocitrate dehydratase: acnA (ELE36_09170). Then: Isocitrate <=> cis-Aconitate + H2O (R01900, EC 4.2.1.3). Catalysed by aconitate hydratase A / 2-methylisocitrate dehydratase: acnA. Alternatively: Citrate <=> Isocitrate (R01324, EC 4.2.1.3). Catalysed by aconitate hydratase A / 2-methylisocitrate dehydratase: acnA.
(3) Isocitrate => 2-Oxoglutarate. Isocitrate + NADP+ <=> Oxalosuccinate + NADPH + H+ (R01899, EC 1.1.1.42). Catalysed by isocitrate dehydrogenase: ELE36_19120. Then: Oxalosuccinate <=> 2-Oxoglutarate + CO2 (R00268, EC 1.1.1.42). Catalysed by isocitrate dehydrogenase: ELE36_19120. Alternatively: Isocitrate + NADP+ <=> 2-Oxoglutarate + CO2 + NADPH + H+ (R00267, EC 1.1.1.42). Catalysed by isocitrate dehydrogenase: ELE36_19120. Alternatively: Isocitrate + NAD+ <=> 2-Oxoglutarate + CO2 + NADH + H+ (R00709, EC 1.1.1.41). Catalysed by isocitrate dehydrogenase (NAD+): ELE36_11505.

[Proline biosynthesis, glutamate => proline (module M00015, complete in this genome)]
(1) L-Glutamate => L-Glutamyl 5-phosphate. ATP + L-Glutamate <=> ADP + L-Glutamyl 5-phosphate (R00239, EC 2.7.2.11). Catalysed by glutamate 5-kinase: proB (ELE36_07745).
(2) L-Glutamyl 5-phosphate => L-Glutamate 5-semialdehyde. L-Glutamate 5-semialdehyde + Orthophosphate + NADP+ <=> L-Glutamyl 5-phosphate + NADPH + H+ (R03313, EC 1.2.1.41). Catalysed by glutamate-5-semialdehyde dehydrogenase: ELE36_07750.
(3) L-Glutamate 5-semialdehyde => (S)-1-Pyrroline-5-carboxylate. L-Glutamate 5-semialdehyde <=> (S)-1-Pyrroline-5-carboxylate + H2O (R03314). Non-enzymatic.
(4) (S)-1-Pyrroline-5-carboxylate => L-Proline. L-Proline + NADP+ <=> (S)-1-Pyrroline-5-carboxylate + NADPH + H+ (R01251, EC 1.5.1.2). Catalysed by pyrroline-5-carboxylate reductase: ELE36_16055.

[Cysteine biosynthesis, homocysteine + serine => cysteine (module M00338, complete in this genome)]
(1) L-Serine + L-Homocysteine => L-Cystathionine. L-Serine + L-Homocysteine <=> L-Cystathionine + H2O (R01290, EC 4.2.1.22). Catalysed by cystathionine beta-synthase: ELE36_16655.
(2) L-Cystathionine => L-Cysteine. L-Cystathionine + H2O <=> L-Cysteine + Ammonia + 2-Oxobutanoate (R01001, EC 4.4.1.1). Catalysed by cystathionine gamma-lyase: ELE36_16645.

[Methionine biosynthesis, aspartate => homoserine => methionine (module M00017, partly present)]
(1) L-Aspartate => 4-Phospho-L-aspartate. Reaction R00480 (thrA, ELE36_04530), as in step 1 of module M00016.
(2) 4-Phospho-L-aspartate => L-Aspartate 4-semialdehyde. Reaction R02291 (ELE36_14040), as in step 2 of module M00016.
(3) L-Aspartate 4-semialdehyde => L-Homoserine. Reaction R01773 (thrA), as in step 3 of module M00018. Alternatively: Reaction R01775 (thrA), as in step 3 of module M00018.
(4) L-Homoserine => O-Succinyl-L-homoserine. Succinyl-CoA + L-Homoserine <=> CoA + O-Succinyl-L-homoserine (R01777, EC 2.3.1.46). Catalysed by homoserine O-acetyltransferase/O-succinyltransferase: ELE36_06585, ELE36_12705, ELE36_15510.
(5) O-Succinyl-L-homoserine => L-Cystathionine. O-Succinyl-L-homoserine + L-Cysteine <=> L-Cystathionine + Succinate (R03260, EC 2.5.1.48). Catalysed by cystathionine gamma-synthase: ELE36_01950, metB (ELE36_15505).
(6) From the product of step 3: L-Homoserine => O-Phospho-L-homoserine. Reaction R01771 (ELE36_13330), as in step 4 of module M00018.
(7) O-Phospho-L-homoserine => L-Cystathionine. Reaction R13363.
(8) L-Cystathionine => L-Homocysteine. Reaction R01286.
(9) L-Homocysteine => L-Methionine. 5-Methyltetrahydrofolate + L-Homocysteine <=> Tetrahydrofolate + L-Methionine (R00946, EC 2.1.1.13). Catalysed by 5-methyltetrahydrofolate--homocysteine methyltransferase: ELE36_13675, metH (ELE36_13680).

[Isoleucine biosynthesis, pyruvate => 2-oxobutanoate (module M00535, partly present)]
(1) Pyruvate => (R)-2-Methylmalate. Reaction R07399.
(2) (R)-2-Methylmalate => 2-Methylmaleate. (R)-2-Methylmalate <=> 2-Methylmaleate + H2O (R03896, EC 4.2.1.35). Catalysed by 3-isopropylmalate/(R)-2-methylmalate dehydratase large subunit: leuC (ELE36_19755); 3-isopropylmalate/(R)-2-methylmalate dehydratase small subunit: leuD (ELE36_19760).
(3) 2-Methylmaleate => D-erythro-3-Methylmalate. 2-Methylmaleate + H2O <=> D-erythro-3-Methylmalate (R03898, EC 4.2.1.35). Catalysed by 3-isopropylmalate/(R)-2-methylmalate dehydratase large subunit: leuC; 3-isopropylmalate/(R)-2-methylmalate dehydratase small subunit: leuD.
(4) D-erythro-3-Methylmalate => 2-Oxobutanoate. 2-Oxobutanoate + CO2 + NADH + H+ <=> D-erythro-3-Methylmalate + NAD+ (R00994, EC 1.1.1.85). Catalysed by 3-isopropylmalate dehydrogenase: leuB (ELE36_19765).

[Serine biosynthesis, glycerate-3P => serine (module M00020, partly present)]
(1) 3-Phospho-D-glycerate <=> 3-Phosphonooxypyruvate. 3-Phospho-D-glycerate + NAD+ <=> 3-Phosphonooxypyruvate + NADH + H+ (R01513, EC 1.1.1.95). Catalysed by D-3-phosphoglycerate dehydrogenase / 2-oxoglutarate reductase: ELE36_08195.
(2) 3-Phosphonooxypyruvate <=> O-Phospho-L-serine. O-Phospho-L-serine + 2-Oxoglutarate <=> 3-Phosphonooxypyruvate + L-Glutamate (R04173, EC 2.6.1.52). Catalysed by phosphoserine aminotransferase: serC (ELE36_08190).
(3) O-Phospho-L-serine => L-Serine. Reaction R00582.

[Further reactions]
* L-Threonine => 2-Oxobutanoate. L-Threonine <=> 2-Oxobutanoate + Ammonia (R00996, EC 4.3.1.19). Catalysed by threonine dehydratase: ilvA (ELE36_06150), ELE36_19410.
* L-Methionine => S-Adenosyl-L-methionine. Orthophosphate + Diphosphate + S-Adenosyl-L-methionine <=> ATP + L-Methionine + H2O (R00177, EC 2.5.1.6). Catalysed by S-adenosylmethionine synthetase: ELE36_16895.
* N-Acetylornithine => L-Ornithine. N-Acetylornithine + H2O <=> Acetate + L-Ornithine (R00669, EC 3.5.1.16). Catalysed by acetylornithine deacetylase: ELE36_07725.
* L-Arginine => L-Ornithine + Urea. L-Arginine + H2O <=> L-Ornithine + Urea (R00551, EC 3.5.3.1). Catalysed by arginase: rocF (ELE36_16755).
* D-Fructose 6-phosphate <=> D-Fructose 1,6-bisphosphate. ATP + D-Fructose 6-phosphate <=> ADP + D-Fructose 1,6-bisphosphate (R00756, EC 2.7.1.11). Catalysed by ATP-dependent phosphofructokinase / diphosphate-dependent phosphofructokinase: ELE36_01910.
* D-Fructose 1,6-bisphosphate <=> D-Glyceraldehyde 3-phosphate. D-Fructose 1,6-bisphosphate <=> Glycerone phosphate + D-Glyceraldehyde 3-phosphate (R01068, EC 4.1.2.13). Catalysed by fructose-bisphosphate aldolase, class I: ELE36_17275.
* Chorismate <=> Prephenate (R01715, EC 5.4.99.5). Catalysed by chorismate mutase / prephenate dehydratase: pheA (ELE36_08200).
* Prephenate => Phenylpyruvate. Prephenate <=> Phenylpyruvate + H2O + CO2 (R01373, EC 4.2.1.51). Catalysed by chorismate mutase / prephenate dehydratase: pheA.
* Phenylpyruvate => L-Phenylalanine. L-Phenylalanine + 2-Oxoglutarate <=> Phenylpyruvate + L-Glutamate (R00694, EC 2.6.1.1, 2.6.1.9). Catalysed by aspartate aminotransferase: ELE36_14815; histidinol-phosphate aminotransferase: ELE36_07310, ELE36_08205.
* 3-(4-Hydroxyphenyl)pyruvate => L-Tyrosine. L-Tyrosine + 2-Oxoglutarate <=> 3-(4-Hydroxyphenyl)pyruvate + L-Glutamate (R00734, EC 2.6.1.1, 2.6.1.9). Catalysed by aspartate aminotransferase: ELE36_14815; histidinol-phosphate aminotransferase: ELE36_07310, ELE36_08205.
* L-Arogenate => L-Phenylalanine. L-Arogenate <=> L-Phenylalanine + H2O + CO2 (R00691, EC 4.2.1.51). Catalysed by chorismate mutase / prephenate dehydratase: pheA.
* O-Acetyl-L-serine + Hydrogen sulfide => L-Cysteine. O-Acetyl-L-serine + Hydrogen sulfide <=> L-Cysteine + Acetate (R00897, EC 2.5.1.47). Catalysed by cysteine synthase: cysK (ELE36_06355).
* D-Ribose 5-phosphate => 5-Phospho-alpha-D-ribose 1-diphosphate. ATP + D-Ribose 5-phosphate <=> AMP + 5-Phospho-alpha-D-ribose 1-diphosphate (R01049, EC 2.7.6.1). Catalysed by ribose-phosphate pyrophosphokinase: ELE36_15165.
* 3-Methyl-2-oxobutanoic acid => alpha-Isopropylmalate. alpha-Isopropylmalate + CoA <=> Acetyl-CoA + 3-Methyl-2-oxobutanoic acid + H2O (R01213, EC 2.3.3.13). Catalysed by 2-isopropylmalate synthase: ELE36_19745.
* alpha-Isopropylmalate => (2R,3S)-3-Isopropylmalate. (2R,3S)-3-Isopropylmalate <=> alpha-Isopropylmalate (R10170, EC 4.2.1.33). Catalysed by 3-isopropylmalate/(R)-2-methylmalate dehydratase large subunit: leuC; 3-isopropylmalate/(R)-2-methylmalate dehydratase small subunit: leuD.
* (2R,3S)-3-Isopropylmalate => 4-Methyl-2-oxopentanoate. (2R,3S)-3-Isopropylmalate + NAD+ <=> 4-Methyl-2-oxopentanoate + CO2 + NADH + H+ (R10052, EC 1.1.1.85). Catalysed by 3-isopropylmalate dehydrogenase: leuB.
* L-Aspartate <=> Oxaloacetate. L-Aspartate + 2-Oxoglutarate <=> Oxaloacetate + L-Glutamate (R00355, EC 2.6.1.1). Catalysed by aspartate aminotransferase: ELE36_14815.
* L-Aspartate => L-Asparagine. ATP + L-Aspartate + L-Glutamine + H2O <=> AMP + Diphosphate + L-Asparagine + L-Glutamate (R00578, EC 6.3.5.4). Catalysed by asparagine synthase (glutamine-hydrolysing): asnB (ELE36_09505).
* L-Glutamate => L-Glutamine. ATP + L-Glutamate + Ammonia <=> ADP + Orthophosphate + L-Glutamine (R00253, EC 6.3.1.2). Catalysed by glutamine synthetase: glnA (ELE36_01110), glnA (ELE36_01130).
* L-Glutamine => L-Glutamate. 2 L-Glutamate + NADP+ <=> L-Glutamine + 2-Oxoglutarate + NADPH + H+ (R00114, EC 1.4.1.13). Catalysed by glutamate synthase (NADPH) large chain: gltB (ELE36_00700); glutamate synthase (NADPH) small chain: ELE36_00705.
* L-Threonine <=> Glycine. L-Threonine <=> Glycine + Acetaldehyde (R00751, EC 4.1.2.48). Catalysed by threonine aldolase: ELE36_07655.
* Glycine <=> L-Serine. 5,10-Methylenetetrahydrofolate + Glycine + H2O <=> Tetrahydrofolate + L-Serine (R00945, EC 2.1.2.1). Catalysed by glycine hydroxymethyltransferase: ELE36_03560.
* L-Serine => Pyruvate. L-Serine <=> Pyruvate + Ammonia (R00220, EC 4.3.1.17, 4.3.1.19). Catalysed by L-serine dehydratase: ELE36_16270; threonine dehydratase: ilvA, ELE36_19410.
* 2-Oxoglutarate <=> L-Glutamate. L-Alanine + 2-Oxoglutarate <=> Pyruvate + L-Glutamate (R00258, EC 2.6.1.2). Catalysed by alanine-synthesizing transaminase: ELE36_01745.
* (S)-1-Pyrroline-5-carboxylate => L-Proline. L-Proline + NAD+ <=> (S)-1-Pyrroline-5-carboxylate + NADH + H+ (R01248, EC 1.5.1.2). Catalysed by pyrroline-5-carboxylate reductase: ELE36_16055.
* O-Phospho-L-serine => L-Cysteine. O-Phospho-L-serine + Hydrogen sulfide <=> L-Cysteine + Orthophosphate (R07274, EC 2.5.1.47). Catalysed by cysteine synthase: cysK.
* L-Phenylalanine => L-Tyrosine. Tetrahydrobiopterin + L-Phenylalanine + Oxygen <=> Dihydrobiopterin + L-Tyrosine + H2O (R01795, EC 1.14.16.1). Catalysed by phenylalanine-4-hydroxylase: ELE36_00245.
* L-Histidinol => L-Histidine. L-Histidinol + 2 NAD+ + H2O <=> L-Histidine + 2 NADH + 2 H+ (R01158, EC 1.1.1.23). Catalysed by histidinol dehydrogenase: hisD.
* L-Leucine <=> 4-Methyl-2-oxopentanoate. L-Leucine + 2-Oxoglutarate <=> 4-Methyl-2-oxopentanoate + L-Glutamate (R01090, EC 2.6.1.42). Catalysed by branched-chain amino acid aminotransferase: ELE36_17035, ELE36_19750.

[Modules complete in this genome]
* Valine/isoleucine biosynthesis, pyruvate => valine / 2-oxobutanoate => isoleucine (M00019)
* Shikimate pathway, phosphoenolpyruvate + erythrose-4P => chorismate (M00022)
* Tryptophan biosynthesis, chorismate => tryptophan (M00023)
* Histidine biosynthesis, PRPP => histidine (M00026)
* Ornithine biosynthesis, glutamate => ornithine (M00028)
* Cysteine biosynthesis, homocysteine + serine => cysteine (M00338)
* Citrate cycle, first carbon oxidation, oxaloacetate => 2-oxoglutarate (M00010)
* Glycolysis, core module involving three-carbon compounds (M00002)
* PRPP biosynthesis, ribose-5P => PRPP (M00005)
* Pentose phosphate pathway, non-oxidative phase, fructose-6P => ribose-5P (M00007)
* Proline biosynthesis, glutamate => proline (M00015)
* Lysine biosynthesis, succinyl-DAP pathway, aspartate => lysine (M00016)
* Threonine biosynthesis, aspartate => homoserine => threonine (M00018)
* Isoleucine biosynthesis, threonine => 2-oxobutanoate => isoleucine (M00570)
* Leucine biosynthesis, 2-oxoisovalerate => 2-oxoisocaproate (M00432)
* Arginine biosynthesis, glutamate => acetylcitrulline => arginine (M00845)
